EMBL GEMs Dialister pneumosintes F0677: Reactions with no subsystem
Organism: Dialister pneumosintes F0677
8 reactions and 6 genes.

reaction | equation | compartment | EC | gene rule | PMID
Glutathione peroxidase | Oxidized glutathione + 2 H2O <-> 2 Reduced glutathione + Hydrogen peroxide | extracellular space | - | WP_069177327.1 | -
IMP cyclohydrolase | 5-Formamido-1-(5-phospho-D-ribosyl)imidazole-4-carboxamide -> H2O + IMP | cytosol | 3.5.4.10 | WP_022513352.1 | -
Nicotinate phosphoribosyltransferase | Nicotinate D-ribonucleotide + Diphosphate <-> H+ + Nicotinate + 5-Phospho-alpha-D-ribose 1-diphosphate | cytosol | - | WP_069177168.1 | -
Phosphoglycerate kinase | 3-Phospho-D-glyceroyl phosphate + ADP <-> 3-Phospho-D-glycerate + ATP | cytosol | - | WP_069177386.1 | -
Pyruvate synthase | CoA + Pyruvate + Ferredoxin (oxidized form 4:2) <-> Acetyl-CoA + CO2 + H+ + Ferredoxin (reduced form 4:2) | cytosol | - | WP_069176718.1 | -
LL-diaminopimelate aminotransferase | LL-2,6-Diaminoheptanedioate + 2-Oxoglutarate -> L-Glutamate + H+ + H2O + 2,3,4,5-Tetrahydrodipicolinate | cytosol | 2.6.1.83 | WP_069176964.1 | -
Succinyldiaminopimelate transaminase | L-Glutamate + N-Succinyl-2-L-amino-6-oxoheptanedioate -> 2-Oxoglutarate + N-Succinyl-LL-2,6-diaminoheptanedioate | cytosol | 2.6.1.17 | - | -
Biomass reaction | 0.000215957 10-Formyltetrahydrofolate + 0.497466 L-Alanine + 0.000215957 S-Adenosyl-L-methionine + 0.286451 L-Arginine + 0.233442 L-Asparagine + 0.233442 L-Aspartate + 52.4155 ATP + 0.00504062 Calcium + 0.00504062 Chloride + 0.000557809 CoA + 9.68419e-05 Co2+ + 0.129292 CTP + 0.000686609 Cu2+ + 0.0886878 L-Cysteine + 0.0253397 DATP + 0.0261638 DCTP + 0.0261638 DGTP + 0.0253397 DTTP + 0.000215957 FAD + 0.00650293 Fe2+ + 0.00756142 Fe3+ + 0.254849 L-Glutamine + 0.254849 L-Glutamate + 0.59329 Glycine + 0.208303 GTP + 47.0666 H2O + 0.0917461 L-Histidine + 0.281354 L-Isoleucine + 0.189029 Potassium + 0.436303 L-Leucine + 0.332324 L-Lysine + 0.148832 L-Methionine + 0.00840103 Magnesium + 0.000215957 5,10-Methylenetetrahydrofolate + 0.000669178 Mn2+ + 9.68419e-05 Menaquinol 8 + 0.00177318 NAD+ + 0.000432883 NADP+ + 0.179414 L-Phenylalanine + 0.214074 L-Proline + 0.000215957 Pyridoxal 5'-phosphate + 0.000215957 Riboflavin + 0.208977 L-Serine + 0.004201 Sulfate + 0.000215957 5,6,7,8-Tetrahydrofolate + 0.000215957 Thiamine diphosphate + 0.245675 L-Threonine + 0.0550478 L-Tryptophan + 0.133541 L-Tyrosine + 0.0968419 Undecaprenyl-diphospho-N-acetylmuramoyl-(N-acetylglucosamine)-L-ala-D-glu-meso-2,6-diaminopimeloyl-D-ala-D-ala + 0.139553 UTP + 0.409798 L-Valine + 0.000330231 Zinc -> 52.2462 ADP + 52.2462 H+ + 52.242 Phosphate + 0.749462 Diphosphate | cytosol | - | - | -